De Novo Triacylglycerol Biosynthesis TG(18:1(11Z)/22:5(4Z,7Z,10Z,13Z,16Z)/22:1(13Z)) (SMP0135740)

Organism: Mus musculus
Category: Metabolite Pathway / Metabolic

Summary:
A triglyceride (TG, triacylglycerol, TAG, or triacylglyceride) is an ester derived from glycerol and three fatty acids. Triglycerides are the main constituents of body fat in humans and other animals, as well as vegetable fat. They are also present in the blood to enable the bidirectional transference of adipose fat and blood glucose from the liver, and are a major component of human skin oils. (Wikipedia) De novo biosynthesis of triglycerides is also known as the phosphatidic acid pathway, and it is mainly associated with the liver and adipose tissue. All membrane-localized enzymes are coloured dark green in the image. First, dihydroxyacetone phosphate (or glycerone phosphate) from glycolysis is used by the cytosolic enzyme glycerol-3-phosphate dehydrogenase [NAD(+)] to synthesize sn-glycerol 3-phosphate. Second, the mitochondrial outer membrane enzyme glycerol-3-phosphate acyltransferase esterifies an acyl-group to the sn-1 position of sn-glycerol 3-phosphate to form 1-acyl-sn-glycerol 3-phosphate (lysophosphatidic acid or LPA). The next three steps are localized to the endoplasmic reticulum membrane. The enzyme 1-acyl-sn-glycerol-3-phosphate acyltransferase converts LPA into phosphatidic acid (1,2-diacyl-sn-glycerol 3-phosphate) by esterifying an acyl-group to the sn-2 position of the glycerol backbone. Next, magnesium-dependent phosphatidate phosphatase catalyzes the conversion of phosphatidic acid into diacylglycerol. Last, the enzyme diacylglycerol O-acyltransferase synthesizes triacylglycerol from diacylglycerol and a fatty acyl-CoA.

Reactions among these elements:
1. Dihydroxyacetone phosphate + NADH => Glycerol 3-phosphate + NAD; catalysed by Glycerol-3-phosphate dehydrogenase [NAD(+)], cytoplasmic (Gpd1)
2. cis-Vaccenoyl-CoA + Glycerol 3-phosphate => Coenzyme A + LysoPA(18:1(11Z)/0:0); catalysed by Glycerol-3-phosphate acyltransferase (Gpam), glycerol-3-phosphate acyltransferase
3. LysoPA(18:1(11Z)/0:0) + Osbondoyl-CoA => Coenzyme A + PA(18:1(11Z)/22:5(4Z,7Z,10Z,13Z,16Z)); catalysed by 1-Acyl-sn-glycerol-3-phosphate acyltransferase (Agpat2)
4. PA(18:1(11Z)/22:5(4Z,7Z,10Z,13Z,16Z)) + Water => DG(18:1(11Z)/22:5(4Z,7Z,10Z,13Z,16Z)/0:0) + Phosphate; catalysed by Phosphatidate phosphatase (Lpin1)
5. DG(18:1(11Z)/22:5(4Z,7Z,10Z,13Z,16Z)/0:0) + Erucoyl-CoA => TG(18:1(11Z)/22:5(4Z,7Z,10Z,13Z,16Z)/22:1(13Z)) + Coenzyme A; catalysed by Diacylglycerol O-acyltransferase

Proteins:
Glycerol-3-phosphate dehydrogenase [NAD(+)], cytoplasmic (Gpd1, P13707); Glycerol-3-phosphate dehydrogenase [NAD(+)], cytoplasmic (Gpd1, Q5DTS5); Glycerol-3-phosphate acyltransferase; 1-acyl-sn-glycerol-3-phosphate acyltransferase

Genes in the diagram:
Gpam, Agpat1, Lpin1, Dgat1

Metabolites:
cis-Vaccenoyl-CoA; Coenzyme A; DG(18:1(11Z)/22:5(4Z,7Z,10Z,13Z,16Z)/0:0); Dihydroxyacetone phosphate; Erucoyl-CoA; Glycerol 3-phosphate; Hydrogen Ion; LysoPA(18:1(11Z)/0:0); NAD; NADH; Osbondoyl-CoA; PA(18:1(11Z)/22:5(4Z,7Z,10Z,13Z,16Z)); Phosphate; TG(18:1(11Z)/22:5(4Z,7Z,10Z,13Z,16Z)/22:1(13Z)); Water

References:
PMID 3027100, PMID 3755721, PMID 3015943, PMID 1721057, PMID 16682971, PMID 16141072, PMID 9299423, PMID 14656967, PMID 15367102, PMID 11792863, PMID 11138012, PMID 9789033